CS_bin_22_pep (JianfengLiu1/Biohydrogen_GEMs_iMeta): Transport of unknown mechanism
Organism: an organism or community that the file does not name
2 reactions.
The model file names no subsystems; reactions are grouped by the subsystem or pathway that their identifiers have in BiGG, VMH, KEGG or MetaCyc, so a group may be only a fragment of its pathway.

Boundary reactions, cytosol, both ways: 4-Aminobenzoate.
Boundary reactions, extracellular space, leaves the system: Hydroxylamine.